Organism: Mus musculus
Category: Metabolic

Summary
A triglyceride (TG, triacylglycerol, TAG, or triacylglyceride) is an ester derived from glycerol and three fatty acids. Triglycerides are the main constituents of body fat in humans and other animals, as well as vegetable fat. They are also present in the blood to enable the bidirectional transference of adipose fat and blood glucose from the liver, and are a major component of human skin oils (Wikipedia). De novo biosynthesis of triglycerides is also known as the phosphatidic acid pathway, and it is mainly associated with the liver and adipose tissue. All membrane-localized enzymes are coloured dark green in the image. First, dihydroxyacetone phosphate (or glycerone phosphate) from glycolysis is used by the cytosolic enzyme glycerol-3-phosphate dehydrogenase [NAD(+)] to synthesize sn-glycerol 3-phosphate. Second, the mitochondrial outer membrane enzyme glycerol-3-phosphate acyltransferase esterifies an acyl-group to the sn-1 position of sn-glycerol 3-phosphate to form 1-acyl-sn-glycerol 3-phosphate (lysophosphatidic acid or LPA). The next three steps are localized to the endoplasmic reticulum membrane. The enzyme 1-acyl-sn-glycerol-3-phosphate acyltransferase converts LPA into phosphatidic acid (1,2-diacyl-sn-glycerol 3-phosphate) by esterifying an acyl-group to the sn-2 position of the glycerol backbone. Next, magnesium-dependent phosphatidate phosphatase catalyzes the conversion of phosphatidic acid into diacylglycerol. Last, the enzyme diacylglycerol O-acyltransferase synthesizes triacylglycerol from diacylglycerol and a fatty acyl-CoA.

Reactions and transport
1. NADH + Dihydroxyacetone phosphate + Hydrogen Ion => NAD + Glycerol 3-phosphate; catalysed by Glycerol-3-phosphate dehydrogenase [NAD(+)], cytoplasmic (Gpd1)
2. Heneicosanoyl-CoA + Glycerol 3-phosphate => Coenzyme A + LPA(21:0/0:0); catalysed by Glycerol-3-phosphate acyltransferase 1, mitochondrial (Gpam)
3. Transport: LPA(21:0/0:0) [Mitochondrial Outer Membrane] => LPA(21:0/0:0) [Endoplasmic Reticulum Membrane]
4. LPA(21:0/0:0) + Decanoyl-CoA => Coenzyme A + PA(21:0/10:0); catalysed by 1-acyl-sn-glycerol-3-phosphate acyltransferase beta (Agpat2)
5. Water + PA(21:0/10:0) => DG(21:0/10:0/0:0) + Phosphate; catalysed by Phosphatidate phosphatase LPIN1 (Lpin1)
6. Heptadecanoyl-CoA + DG(21:0/10:0/0:0) => Coenzyme A + TG(21:0/10:0/17:0); catalysed by Diacylglycerol O-acyltransferase 1 (Dgat1)

Linked pathways
Glycolysis via Dihydroxyacetone phosphate

Proteins
Diacylglycerol O-acyltransferase 1 (Dgat1, Q9Z2A7); Glycerol-3-phosphate acyltransferase 1, mitochondrial (Gpam, Q61586); Phosphatidate phosphatase LPIN1 (Lpin1, Q91ZP3); 1-acyl-sn-glycerol-3-phosphate acyltransferase beta (Agpat2, Q8K3K7); Glycerol-3-phosphate dehydrogenase [NAD(+)], cytoplasmic (Gpd1, P13707)

Metabolites
Coenzyme A; DG(21:0/10:0/0:0); Decanoyl-CoA; Dihydroxyacetone phosphate; Glycerol 3-phosphate; Heneicosanoyl-CoA; Heptadecanoyl-CoA; Hydrogen Ion; LPA(21:0/0:0); NAD; NADH; PA(21:0/10:0); Phosphate; TG(21:0/10:0/17:0); Water

Pathway: De Novo Triacylglycerol Biosynthesis TG(21:0/10:0/17:0) (SMP0101048, PW102088)